Terpenoid backbone biosynthesis in Mycobacterium sp. EPa45
Subsystem of KBase model GCF_001021385.1, a genome-scale metabolic model of Mycobacterium sp. EPa45. It holds 13 reactions and 12 genes.
The model file names no subsystems; reactions are grouped by the subsystem or pathway that their identifiers have in BiGG, VMH, KEGG or MetaCyc, so a group may be only a fragment of its pathway.

1. dimethyallyl diphosphate:NADP+ oxidoreductase, EC 1.17.1.2
   NADPH + H+ + 1-Hydroxy-2-methyl-2-butenyl 4-diphosphate => H2O + NADP + DMAPP  (cytosol)
   Genes: AB431_RS06480

2. Isopentenyl-diphosphate delta3-delta2-isomerase, EC 5.3.3.2
   Isopentenyldiphosphate <=> DMAPP  (cytosol)
   Genes: AB431_RS10660

3. Dimethylallyl-diphosphate:isopentenyl-diphosphate, EC 2.5.1.1
   Isopentenyldiphosphate + DMAPP => PPi + H+ + Geranyldiphosphate  (cytosol)
   Genes: AB431_RS15960 and AB431_RS11535 and AB431_RS15955 and AB431_RS18670

4. Geranyl-diphosphate:isopentenyl-diphosphate geranyltrans-transferase, EC 2.5.1.10
   Isopentenyldiphosphate + Geranyldiphosphate => PPi + H+ + Farnesyldiphosphate  (cytosol)
   Genes: AB431_RS04335 or (AB431_RS11535 and AB431_RS15960 and AB431_RS18670 and AB431_RS15955)

5. trans,trans-Farnesyl-diphosphate:isopentenyl-diphosphate farnesyltranstransferase, EC 2.5.1.29
   Isopentenyldiphosphate + Farnesyldiphosphate => PPi + H+ + Geranylgeranyl diphosphate  (cytosol)
   Genes: AB431_RS04335 or (AB431_RS15960 and AB431_RS11535 and AB431_RS15955 and AB431_RS18670)

6. Undecaprenyl diphosphate synthase, EC 2.5.1.31
   8 Isopentenyldiphosphate + Farnesyldiphosphate => 8 PPi + 8 H+ + Bactoprenyl diphosphate  (cytosol)

7. 1-Deoxy-D-xylulose-5-phosphate isomeroreductase, EC 1.1.1.267
   NADP + 2-C-methyl-D-erythritol4-phosphate <=> NADPH + H+ + 1-deoxy-D-xylulose5-phosphate  (cytosol)
   Genes: AB431_RS17490 and AB431_RS10970

8. 1-hydroxy-2-methyl-2-(E)-butenyl 4-diphosphate reductase (dmpp), EC 1.17.1.2
   NADH + H+ + 1-Hydroxy-2-methyl-2-butenyl 4-diphosphate => H2O + NAD + DMAPP  (cytosol)
   Genes: AB431_RS06480

9. isopentenyl-diphosphate:NAD+ oxidoreductase, EC 1.17.1.2
   NADH + H+ + 1-Hydroxy-2-methyl-2-butenyl 4-diphosphate => H2O + NAD + Isopentenyldiphosphate  (cytosol)
   Genes: AB431_RS06480

10. CTP: 2-C-Methyl-D-erythritol 4-phosphate cytidylyltransferase, EC 2.7.7.60
   CTP + 2-C-methyl-D-erythritol4-phosphate <=> PPi + 4--cytidine5-diphospho-2-C-methyl-D-erythritol  (cytosol)
   Genes: AB431_RS26635

11. ATP:4-(Cytidine 5'-diphospho)-2-C-methyl-D-erythritol 2-phosphotransferase, EC 2.7.1.148
   ATP + 4--cytidine5-diphospho-2-C-methyl-D-erythritol <=> ADP + H+ + 2-phospho-4--cytidine5-diphospho-2-C-methyl-D-erythritol  (cytosol)
   Genes: AB431_RS23635

12. 2-Phospho-4-(cytidine 5'-diphospho)-2-C-methyl-D-erythritol CMP-lyase (cyclizing), EC 4.6.1.12
   2-phospho-4--cytidine5-diphospho-2-C-methyl-D-erythritol <=> CMP + 2-C-methyl-D-erythritol2-4-cyclodiphosphate  (cytosol)
   Genes: AB431_RS26630

13. isopentenyl-diphosphate:NAD(P)+ oxidoreductase, EC 1.17.1.2
   NADPH + H+ + 1-Hydroxy-2-methyl-2-butenyl 4-diphosphate => H2O + NADP + Isopentenyldiphosphate  (cytosol)
   Genes: AB431_RS06480

Genes: AB431_RS06480, AB431_RS04335, AB431_RS15960, AB431_RS11535, AB431_RS15955, AB431_RS18670, AB431_RS17490, AB431_RS10970, AB431_RS10660, AB431_RS26630, AB431_RS23635, AB431_RS26635